Alanine and aspartate metabolism in Escherichia coli KTE205
Subsystem of AGORA2 Escherichia coli KTE205, a genome-scale metabolic model of Escherichia coli KTE205, version 2.01. It holds 12 reactions and 17 genes.

1. Alanine Racemase (ALAR), EC 5.1.1.1
   L-alanine ⇌ D-alanine  (cytosol)
   Genes: 1181751.3.1185.peg or 1181751.3.4569.peg

2. D-alanine--D-alanine ligase (EC 6.3.2.4) (ALAALA)
   2 D-alanine + ATP → ADP + D-Alanyl-D-alanine + H+ + phosphate  (cytosol)

3. D-Amino acid dehydrogenase (DAAD), EC 1.4.99.1
   D-alanine + FAD + H2O → FADH2 + Ammonium + Pyruvate  (cytosol)
   Genes: A15K_RS19280 or WP_001538637.1

4. N-Acetyl-L-Aspartate Amidohydrolase (NACASPAH), EC 3.5.1.15
   N-acetyl-L-aspartate(2-) + H2O → Acetate + L-aspartate  (cytosol)
   Genes: A15K_RS16585

5. Argininosuccinate Synthase (ARGSS), EC 6.3.4.5
   L-aspartate + ATP + L-citrulline → AMP + N(omega)-(L-Arginino)succinate + H+ + Diphosphate  (cytosol)
   Genes: 1181751.3.3573_23.peg

6. Argininosuccinate Lyase (ARGSL), EC 4.3.2.1
   N(omega)-(L-Arginino)succinate ⇌ L-arginine + Fumarate  (cytosol)
   Genes: 1181751.3.1116_25.peg or 1181751.3.4474_26.peg

7. Asparagine Synthase (Glutamine-Hydrolysing) (ASNS1), EC 6.3.5.4
   L-aspartate + ATP + L-glutamine + H2O → AMP + L-asparagine + L-glutamate + H+ + Diphosphate  (cytosol)
   Genes: 1181751.3.610_11.peg

8. L Aspartate ammonia ligase ADP forming (ASPNH4L)
   L-aspartate + ATP + Ammonium ⇌ ADP + L-asparagine + H+ + phosphate  (cytosol)
   Genes: A15K_RS09050

9. L-Asparagine Amidohydrolase / Cyanoamino Acid Metabolism / Nitrogen Metabolism Ec:3.5.1.1 Ec:3.5.1.38 (r0127)
   L-asparagine + H2O → L-aspartate + Ammonium  (cytosol)
   Genes: 1181751.3.1750_16.peg or 1181751.3.3163_15.peg

10. asparagine synthetase (ASNS2), EC 6.3.1.1
   L-aspartate + ATP + Ammonium → AMP + L-asparagine + H+ + Diphosphate  (cytosol)
   Genes: 1181751.3.4191.peg

11. L-aspartase (ASPT), EC 4.3.1.1
   L-aspartate → Fumarate + Ammonium  (cytosol)
   Genes: A15K_RS02420 or WP_000069437.1

12. Aspartate Transaminase (ASPTA), EC 2.6.1.1
   2-Oxoglutarate + L-aspartate ⇌ L-glutamate + Oxaloacetate  (cytosol)
   Genes: 1181751.3.2846.peg or 1181751.3.865.peg

Genes: 1181751.3.1185.peg, 1181751.3.4569.peg, 1181751.3.1116_25.peg, 1181751.3.4474_26.peg, 1181751.3.3573_23.peg, 1181751.3.610_11.peg, 1181751.3.4191.peg, A15K_RS09050, A15K_RS02420, WP_000069437.1, 1181751.3.2846.peg, 1181751.3.865.peg, A15K_RS19280, WP_001538637.1, A15K_RS16585, 1181751.3.1750_16.peg, 1181751.3.3163_15.peg